output_pathwaytools_LF82 (PaulineGHG/aucomana): flavin biosynthesis III (fungi)
Organism: an organism or community that the file does not name
4 reactions and 4 genes.

1. 3,4-dihydroxy-2-butanone 4-phosphate synthase
   D-ribulose 5-phosphate -> formate + H+ + 1-deoxy-L-glycero-tetrulose 4-phosphate  (cytosol)
   Genes: LF82_1878

2. 6,7-dimethyl-8-ribityllumazine synthase
   5-amino-6-(D-ribitylamino)uracil + 1-deoxy-L-glycero-tetrulose 4-phosphate -> H+ + 6,7-dimethyl-8-(1-D-ribityl)lumazine + phosphate + 2 H2O  (cytosol)
   Genes: LF82_1881

3. riboflavin synthase alpha chain
   H+ + 2 6,7-dimethyl-8-(1-D-ribityl)lumazine -> 5-amino-6-(D-ribitylamino)uracil + riboflavin  (cytosol)
   Genes: LF82_1879

4. GTP cyclohydrolase-2
   3 H2O + GTP -> 2 H+ + diphosphate + 2,5-diamino-6-(5-phospho-D-ribosylamino)pyrimidin-4(3H)-one + formate  (cytosol)
   Genes: LF82_1877

Genes: LF82_1878, LF82_1877, LF82_1881, LF82_1879